Organism: Escherichia coli O157:H7 str. Sakai
Category: Metabolic
Propagated by homology from PW000951

Summary:
The colonic acid building blocks biosynthesis starts with a Beta-D-Glucose undergoing a transport reaction mediated by a glucose PTS permease. The permease phosphorylates the Beta-D-Glucose, producing a Beta-D-Glucose 6-phosphate. This compound can either change to an Alpha-D-Glucose 6-phosphate spontaneously or into a fructose 6-phosphate through a glucose-6-phosphate isomerase. The latter compound can also be present in E.coli through the interaction of D-fructose and a mannose PTS permease which phosphorylate the D-fructose. Fructose 6-phosphate interacts in a reversible reaction with mannose-6-phosphate isomerase in order to produce a Alpha-D-mannose 6-phosphate. This compound can also be present in E.coli through the interaction of Alpha-D-mannose and a mannose PTS permease which phosphorylates the alpha-D-mannose. Alpha-D-mannose 6-phosphate interacts in a reversible reaction with a phosphomannomutase to produce a alpha-D-mannose 1-phosphate. This compound in turn with a hydrogen ion and gtp undergoes a reaction with a mannose-1-phosphate guanylyltransferase, releasing a pyrophosphate and producing a guanosine diphosphate mannose. Guanosine diphosphate mannose interacts with gdp-mannose 4,6-dehydratase releasing a water, and gdp-4-dehydro-6-deoxy-D-mannose. This compound in turn with hydrogen ion and NADPH interact with GDP-L-fucose synthase releasing NADP and producing a GDP-L-fucose. The Alpha-D-Glucose 6-phosphate interacts in a reversible reaction with phosphoglucomutase-1 to produce a alpha-D-glucose 1-phosphate. This in turn with UTP and hydrogen ion interact with UTP--glucose-1-phosphate uridyleltransferase releasing a pyrophosphate and UDP-glucose. UDP-glucose can either interact with galactose-1-phosphate uridylyltransferase to produce a UDP-galactose or in turn with NAD and water interact with UDP-glucose 6-dehydrogenase releasing a NADH and a hydrogen ion and producing a UDP-glucuronate. GDP-L-fucose, UDP-glucose, UDP-galactose and UDP-glucuronate are sugars that need to be activated in the form of nucleotide sugar prior to their assembly into colanic acid, also known as M antigen. Colanic acid is an extracellular polysaccharide which has been linked to a cluster of 19 genes(wca).

Pathway: Colanic Acid Building Blocks Biosynthesis (PW475582)